SRR9220801.asm1 (Gibbons-Lab/2021_microbiome_course_data): Carbohydrates and related molecules
Organism: an organism or community that the file does not name
16 reactions and 13 genes.
The model file names no subsystems; reactions are grouped by the subsystem or pathway that their identifiers have in BiGG, VMH, KEGG or MetaCyc, so a group may be only a fragment of its pathway.

reaction | equation | compartment | EC | gene rule | PMID
ALDD3: Aldehyde dehydrogenase  propanal  NAD | H2O + Nicotinamide adenine dinucleotide + Propanal => 2 H+ + Nicotinamide adenine dinucleotide - reduced + Propionate (n-C3:0) | cytosol | - | k141_48_41 | -
ALDD31_1: Aldehyde dehydrogenase  aminoacetaldehyde  NAD | Aminoacetaldehyde C2H5NO + H2O + Nicotinamide adenine dinucleotide => Glycine + 2 H+ + Nicotinamide adenine dinucleotide - reduced | cytosol | - | k141_48_41 | -
ALDD5: Aldehyde dehydrogenase  pentanal  NAD | H2O + Nicotinamide adenine dinucleotide + Pentanal => 2 H+ + Nicotinamide adenine dinucleotide - reduced + Pentanoate | cytosol | 1.2.1.19, 1.2.1.24, 1.2.1.3 | k141_48_41 | -
ALDD6: Aldehyde dehydrogenase  hexanal  NAD | H2O + Hexanal + Nicotinamide adenine dinucleotide => 2 H+ + Hexanoate (n-C6:0) + Nicotinamide adenine dinucleotide - reduced | cytosol | 1.2.1.3, 1.2.1.36, 1.2.1.48, 1.2.1.5 | k141_48_41 | -
BG_CELLB: Beta glucosidase  cellobiose | Cellobiose + H2O => 2 D-Glucose | extracellular space | 3.2.1.21, 3.2.1.74 | k141_67_55 or k141_90_24 | -
BG_MADG: Beta glucosidase  methyl alpha D glucoside | H2O + Alpha Methyl D glucoside => D-Glucose + Methanol | extracellular space | 3.2.1.21 | k141_67_55 | -
BG_MBDG: Beta glucosidase | H2O + Beta Methylglucoside => D-Glucose + Methanol | extracellular space | 3.2.1.21 | k141_67_55 | -
GALCTD_1: Galactarate dehydratase | D Galactarate => 5 Dehydro 4 deoxy D glucarate + H2O | cytosol | 4.2.1.42 | k141_89_13 | -
GLCRAL_1: 5 dehydro 4 deoxyglucarate aldolase | 5 Dehydro 4 deoxy D glucarate => 2 Hydroxy 3 oxopropanoate + Pyruvate | cytosol | 4.1.2.20 | - | -
HOXPRx: 2 hydroxy 3 oxopropionate reductase  NAD | (R)-Glycerate + Nicotinamide adenine dinucleotide <=> 2 Hydroxy 3 oxopropanoate + H+ + Nicotinamide adenine dinucleotide - reduced | cytosol | 1.1.1.60 | k141_89_16 | -
GLCRD_1: Glucarate dehydratase | D-Glucarate => 5 Dehydro 4 deoxy D glucarate + H2O | cytosol | 4.2.1.40 | k141_316_89 | -
GLXCBL: Glyoxalate carboligase | 2 Glyoxylate + H+ => 2 Hydroxy 3 oxopropanoate + CO2 | cytosol | 4.1.1.47 | k141_125_5 | -
INSCR: Inositol catabolic reactions  lumped | 2-Inosose + ATP => ADP + Dihydroxyacetone phosphate + 2 H+ + Malonate semialdehyde | cytosol | - | k141_89_2 | -
PGMT_B: B phosphoglucomutase | Beta D glucose 6 phosphate <=> Beta D Glucose 1 phosphate | cytosol | 5.4.2.6 | k141_222_42 or k141_48_53 | -
S6PG: Salicin 6 phosphate glucohydrolase | H2O + Salicin 6-phosphate => 2 Hydroxymethyl phenol + D-Glucose 6-phosphate | cytosol | 3.2.1.86 | k141_114_24 or k141_76_104 or k141_90_24 or (k141_76_104 and k141_90_24) | -
TARTDC: Tartrate decarboxylase | H+ + L-tartrate => CO2 + (R)-Glycerate | cytosol | 4.1.1.73 | k141_76_39 | -

Genes: k141_48_41, k141_67_55, k141_90_24, k141_89_13, k141_316_89, k141_125_5, k141_89_16, k141_89_2, k141_222_42, k141_48_53, k141_114_24, k141_76_104, k141_76_39